photorespiration II in an organism or community that the file does not name
Subsystem of GCA_003315195.1 (dienerlab/2026_strain_course), a genome-scale metabolic model of an organism or community that the file does not name. It holds 5 reactions and 4 genes.

reaction | equation | compartment | EC | gene rule | PMID
rxn08647_c0: ATP:(R)-glycerate 2-phosphotransferase | ATP + Glycerate → H+ + ADP + 2-Phospho-D-glycerate | cytosol | 2.7.1.165 | QNRV01000036_1_12 | -
rxn01106_c0: 2-Phospho-D-glycerate 2,3-phosphomutase | 2-Phospho-D-glycerate ⇌ 3-Phosphoglycerate | cytosol | 5.4.2.12 | QNRV01000015_1_33 | -
rxn00692_c0: 5,10-Methylenetetrahydrofolate:glycine hydroxymethyltransferase | H2O + Glycine + 5-10-Methylenetetrahydrofolate ⇌ L-Serine + Tetrahydrofolate | cytosol | 2.1.2.1 | QNRV01000003_1_131 | -
rxn15964_c0: 5,10-methylenetetrahydromethanopterin:glycine hydroxymethyltransferase | L-Serine + H4MPT → H2O + Glycine + 5,10-Methylenetetrahydromethanopterin | cytosol | 2.1.2.1 | QNRV01000003_1_131 | - Closed in the default model.
rxn00908_c0: glycine synthase | NAD + Glycine + Tetrahydrofolate → NH3 + NADH + CO2 + 5-10-Methylenetetrahydrofolate | cytosol | 1.8.1.4 | QNRV01000004_1_23 | -